One subsystem of model (segrelab/GEM-mit1002), a genome-scale metabolic model of an organism or community that the file does not name: 3 reactions and 4 genes.
The model file names no subsystems; reactions are grouped by the subsystem or pathway that their identifiers have in BiGG, VMH, KEGG or MetaCyc, so a group may be only a fragment of its pathway.

1. (R)-3-Hydroxybutanoate:NAD+ oxidoreductase, EC 1.1.1.30
   NAD + (R)-3-Hydroxybutanoate ⇌ NADH + H+ + Acetoacetate  (cytosol)
   Genes: SQ-DH
   Rhea 20524; KEGG R01361; MetaNetX MNXR96232

2. succinyl-CoA:acetoacetate CoA-transferase, EC 2.8.3.5
   Succinyl-CoA + Acetoacetate ⇌ Succinate + Acetoacetyl-CoA  (cytosol)
   Genes: atoD and atoA
   Rhea 25483; KEGG R00410; MetaNetX MNXR102148

3. (S)-3-hydroxy-3-methylglutaryl-CoA acetoacetate-lyase (acetyl-CoA-forming), EC 4.1.3.4
   HMG-CoA ⇌ Acetyl-CoA + Acetoacetate  (cytosol)
   Genes: G_WP_080986391.1
   Rhea 24405, 24407; KEGG R01360; MetaNetX MNXR106950

Subsystem: Synthesis and degradation of ketone bodies